A KEGG organism pathway
Organism: Psychrobacter sp. KFRI-CH2-11 (Prokaryotes > Bacteria > other Gammaproteobacteria > Psychrobacter)
Genes are placed on KEGG's reference pathway by orthology. The organism may not use every step.

Reaction sequence 1 (genes listed for only part of it)
(1) GTP => Formamidopyrimidine nucleoside triphosphate. GTP + H2O <=> Formamidopyrimidine nucleoside triphosphate (R00428, EC 3.5.4.16). Catalysed by GTP cyclohydrolase IA: folE (AADH33_07170).
(2) Formamidopyrimidine nucleoside triphosphate => 2,5-Diaminopyrimidine nucleoside triphosphate. Formamidopyrimidine nucleoside triphosphate + H2O <=> 2,5-Diaminopyrimidine nucleoside triphosphate + Formate (R05046, EC 3.5.4.16). Catalysed by GTP cyclohydrolase IA: folE.
(3) 2,5-Diaminopyrimidine nucleoside triphosphate <=> 2,5-Diamino-6-(5'-triphosphoryl-3',4'-trihydroxy-2'-oxopentyl)-amino-4-oxopyrimidine (R05048, EC 3.5.4.16). Catalysed by GTP cyclohydrolase IA: folE.
(4) 2,5-Diamino-6-(5'-triphosphoryl-3',4'-trihydroxy-2'-oxopentyl)-amino-4-oxopyrimidine => 7,8-Dihydroneopterin 3'-triphosphate. 7,8-Dihydroneopterin 3'-triphosphate + H2O <=> 2,5-Diamino-6-(5'-triphosphoryl-3',4'-trihydroxy-2'-oxopentyl)-amino-4-oxopyrimidine (R04639, EC 3.5.4.16). Catalysed by GTP cyclohydrolase IA: folE.
(5) 7,8-Dihydroneopterin 3'-triphosphate => Dihydroneopterin phosphate. Reaction R04638. No gene is listed for this step.
(6) Dihydroneopterin phosphate => 7,8-Dihydroneopterin. Reaction R04621. No gene is listed for this step.
Alternative to steps 5-6: 7,8-Dihydroneopterin 3'-triphosphate => 7,8-Dihydroneopterin. 7,8-Dihydroneopterin 3'-triphosphate + 3 H2O <=> 7,8-Dihydroneopterin + 3 Orthophosphate (R04620, EC 3.1.3.1). Catalysed by alkaline phosphatase D: AADH33_09000.
(7) 7,8-Dihydroneopterin => 6-(Hydroxymethyl)-7,8-dihydropterin. 7,8-Dihydroneopterin <=> Glycolaldehyde + 6-(Hydroxymethyl)-7,8-dihydropterin (R03504, EC 4.1.2.25). Catalysed by 7,8-dihydroneopterin aldolase/epimerase/oxygenase: folB (AADH33_06240).
(8) 6-(Hydroxymethyl)-7,8-dihydropterin => 6-Hydroxymethyl-7,8-dihydropterin diphosphate. ATP + 6-(Hydroxymethyl)-7,8-dihydropterin <=> AMP + 6-Hydroxymethyl-7,8-dihydropterin diphosphate (R03503, EC 2.7.6.3). Catalysed by 2-amino-4-hydroxy-6-hydroxymethyldihydropteridine diphosphokinase: folK (AADH33_12250).
(9) From the product of step 7: 6-(Hydroxymethyl)-7,8-dihydropterin => Dihydropteroate. 6-(Hydroxymethyl)-7,8-dihydropterin + 4-Aminobenzoate <=> Dihydropteroate + H2O (R03066, EC 2.5.1.15). Catalysed by dihydropteroate synthase: folP (AADH33_02465).
(10) From the product of step 8: 6-Hydroxymethyl-7,8-dihydropterin diphosphate => Dihydropteroate. 6-Hydroxymethyl-7,8-dihydropterin diphosphate + 4-Aminobenzoate <=> Diphosphate + Dihydropteroate (R03067, EC 2.5.1.15). Catalysed by dihydropteroate synthase: folP.
(11) Dihydropteroate => Dihydrofolate. ATP + Dihydropteroate + L-Glutamate <=> ADP + Orthophosphate + Dihydrofolate (R02237, EC 6.3.2.12, 6.3.2.17). Catalysed by dihydrofolate synthase / folylpolyglutamate synthase: folC (AADH33_10265).
(12) Dihydrofolate <=> Tetrahydrofolate. Tetrahydrofolate + NAD+ <=> Dihydrofolate + NADH + H+ (R00936, EC 1.5.1.3). Catalysed by dihydrofolate reductase: AADH33_00930. Alternatively: Tetrahydrofolate + NADP+ <=> Dihydrofolate + NADPH + H+ (R00939, EC 1.5.1.3). Catalysed by dihydrofolate reductase: AADH33_00930.

Reaction sequence 2
(1) GTP => Formamidopyrimidine nucleoside triphosphate. Reaction R00428 (folE), as in step 1 of reaction sequence 1.
(2) Formamidopyrimidine nucleoside triphosphate => 2,5-Diaminopyrimidine nucleoside triphosphate. Reaction R05046 (folE), as in step 2 of reaction sequence 1.
(3) 2,5-Diaminopyrimidine nucleoside triphosphate => 2,5-Diamino-6-(5'-triphosphoryl-3',4'-trihydroxy-2'-oxopentyl)-amino-4-oxopyrimidine. Reaction R05048 (folE), as in step 3 of reaction sequence 1.
(4) 2,5-Diamino-6-(5'-triphosphoryl-3',4'-trihydroxy-2'-oxopentyl)-amino-4-oxopyrimidine => 7,8-Dihydroneopterin 3'-triphosphate. Reaction R04639 (folE), as in step 4 of reaction sequence 1.
(5) 7,8-Dihydroneopterin 3'-triphosphate => 6-Carboxy-5,6,7,8-tetrahydropterin. 7,8-Dihydroneopterin 3'-triphosphate + H2O <=> 6-Carboxy-5,6,7,8-tetrahydropterin + Acetaldehyde + Triphosphate (R09959, EC 4.1.2.50). Catalysed by 6-pyruvoyltetrahydropterin/6-carboxytetrahydropterin synthase: AADH33_07630.
(6) 6-Carboxy-5,6,7,8-tetrahydropterin => 7-Carboxy-7-carbaguanine. 6-Carboxy-5,6,7,8-tetrahydropterin <=> 7-Carboxy-7-carbaguanine + Ammonia (R10002, EC 4.3.99.3). Catalysed by 7-carboxy-7-deazaguanine synthase: queE (AADH33_08965).
(7) 7-Carboxy-7-carbaguanine => 7-Cyano-7-carbaguanine. 2 ATP + Ammonia + 7-Carboxy-7-carbaguanine <=> 2 AMP + 2 Diphosphate + 7-Cyano-7-carbaguanine (R09978, EC 6.3.4.20). Catalysed by 7-cyano-7-deazaguanine synthase: queC (AADH33_08780).
(8) 7-Cyano-7-carbaguanine => 7-Aminomethyl-7-carbaguanine. 7-Aminomethyl-7-carbaguanine + 2 NADP+ <=> 7-Cyano-7-carbaguanine + 2 NADPH + 2 H+ (R07605, EC 1.7.1.13). Catalysed by 7-cyano-7-deazaguanine reductase: queF (AADH33_10305).

Reaction sequence 3
(1) GTP => (8S)-3',8-Cyclo-7,8-dihydroguanosine 5'-triphosphate. GTP + S-Adenosyl-L-methionine + Reduced acceptor <=> (8S)-3',8-Cyclo-7,8-dihydroguanosine 5'-triphosphate + 5'-Deoxyadenosine + L-Methionine + Acceptor (R09394, EC 4.1.99.22). Catalysed by GTP 3',8-cyclase: moaA (AADH33_09320).
(2) (8S)-3',8-Cyclo-7,8-dihydroguanosine 5'-triphosphate => Precursor Z. (8S)-3',8-Cyclo-7,8-dihydroguanosine 5'-triphosphate + H2O <=> Precursor Z + Diphosphate (R11372, EC 4.6.1.17). Catalysed by cyclic pyranopterin monophosphate synthase: moaC (AADH33_09305).
(3) Precursor Z => Molybdopterin. Precursor Z + 2 Thiocarboxy-[sulfur-carrier protein] <=> Molybdopterin + 2 Sulfur-carrier protein (R09395, EC 2.8.1.12). Catalysed by molybdopterin synthase catalytic subunit: AADH33_09295.
(4) Molybdopterin => Adenylated molybdopterin. ATP + Molybdopterin <=> Diphosphate + Adenylated molybdopterin (R09726, EC 2.7.7.75). Catalysed by molybdopterin adenylyltransferase: moaB (AADH33_09315).
(5) Adenylated molybdopterin => Molybdoenzyme molybdenum cofactor. Adenylated molybdopterin + Molybdate <=> Molybdoenzyme molybdenum cofactor + AMP + H2O (R09735, EC 2.10.1.1). Catalysed by molybdopterin molybdotransferase: glp (AADH33_09325).

Further reactions
GTP => 2,5-Diamino-6-(5-phospho-D-ribosylamino)pyrimidin-4(3H)-one. GTP + 4 H2O <=> Formate + 2,5-Diamino-6-(5-phospho-D-ribosylamino)pyrimidin-4(3H)-one + 2 Orthophosphate (R00425, EC 3.5.4.25). Catalysed by GTP cyclohydrolase II: ribA (AADH33_11600); 3,4-dihydroxy 2-butanone 4-phosphate synthase / GTP cyclohydrolase II: ribBA (AADH33_12390).
7,8-Dihydroneopterin 3'-triphosphate => 6-Pyruvoyltetrahydropterin. 7,8-Dihydroneopterin 3'-triphosphate <=> 6-Pyruvoyltetrahydropterin + Triphosphate (R04286, EC 4.2.3.12). Catalysed by 6-pyruvoyltetrahydropterin/6-carboxytetrahydropterin synthase: AADH33_07630.
7,8-Dihydroneopterin => 7,8-Dihydroxanthopterin. 7,8-Dihydroneopterin + Oxygen <=> 7,8-Dihydroxanthopterin + Formate + Glycolaldehyde (R11037, EC 1.13.11.81). Catalysed by 7,8-dihydroneopterin aldolase/epimerase/oxygenase: folB.
7,8-Dihydroneopterin <=> 7,8-Dihydromonapterin (R11073, EC 5.1.99.8). Catalysed by 7,8-dihydroneopterin aldolase/epimerase/oxygenase: folB.
Dihydrofolate <=> Folate. Dihydrofolate + NAD+ <=> Folate + NADH + H+ (R02235, EC 1.5.1.3). Catalysed by dihydrofolate reductase: AADH33_00930.
Folate => Tetrahydrofolate. Tetrahydrofolate + 2 NAD+ <=> Folate + 2 NADH + 2 H+ (R00937, EC 1.5.1.3). Catalysed by dihydrofolate reductase: AADH33_00930.
Tetrahydrofolate <=> THF-L-glutamate. ATP + Tetrahydrofolate + L-Glutamate <=> ADP + Orthophosphate + THF-L-glutamate (R00942, EC 6.3.2.17). Catalysed by dihydrofolate synthase / folylpolyglutamate synthase: folC.
Folate => Tetrahydrofolate. Tetrahydrofolate + 2 NADP+ <=> Folate + 2 NADPH + 2 H+ (R00940, EC 1.5.1.3). Catalysed by dihydrofolate reductase: AADH33_00930.
Dihydrofolate <=> Folate. Dihydrofolate + NADP+ <=> Folate + NADPH + H+ (R02236, EC 1.5.1.3). Catalysed by dihydrofolate reductase: AADH33_00930.
Tetrahydrobiopterin => 4a-Hydroxytetrahydrobiopterin. L-Phenylalanine + Tetrahydrobiopterin + Oxygen <=> L-Tyrosine + 4a-Hydroxytetrahydrobiopterin (R07211, EC 1.14.16.1). Catalysed by phenylalanine-4-hydroxylase: phhA (AADH33_06400).
4a-Hydroxytetrahydrobiopterin => Dihydrobiopterin. 4a-Hydroxytetrahydrobiopterin <=> Dihydrobiopterin + H2O (R04734, EC 4.2.1.96). Catalysed by 4a-hydroxytetrahydrobiopterin dehydratase: AADH33_06405, AADH33_12160.
7,8-Dihydrobiopterin => Tetrahydrobiopterin. Tetrahydrobiopterin + NADP+ <=> 7,8-Dihydrobiopterin + NADPH + H+ (R11765, EC 1.5.1.3, 1.5.1.33). Catalysed by dihydrofolate reductase: AADH33_00930; pteridine reductase: AADH33_07865.
Molybdoenzyme molybdenum cofactor => Guanylyl molybdenum cofactor. Molybdoenzyme molybdenum cofactor + GTP <=> Guanylyl molybdenum cofactor + Diphosphate (R11581, EC 2.7.7.77). Catalysed by molybdenum cofactor guanylyltransferase: AADH33_09310.
Chorismate => 4-Amino-4-deoxychorismate. Chorismate + L-Glutamine <=> 4-Amino-4-deoxychorismate + L-Glutamate (R01716, EC 2.6.1.85). Catalysed by para-aminobenzoate synthetase component I: AADH33_01570.
4-Amino-4-deoxychorismate => 4-Aminobenzoate. 4-Amino-4-deoxychorismate <=> 4-Aminobenzoate + Pyruvate (R05553, EC 4.1.3.38). Catalysed by 4-amino-4-deoxychorismate lyase: AADH33_12110.
Biopterin => Tetrahydrobiopterin. Tetrahydrobiopterin + 2 NADP+ <=> Biopterin + 2 NADPH + 2 H+ (R01812, EC 1.5.1.33). Catalysed by pteridine reductase: AADH33_07865.
Biopterin => 7,8-Dihydrobiopterin. 7,8-Dihydrobiopterin + NADP+ <=> Biopterin + NADPH + H+ (R12644, EC 1.5.1.33). Catalysed by pteridine reductase: AADH33_07865.
THF-polyglutamate <=> THF-polyglutamate. ATP + THF-polyglutamate(n) + L-Glutamate <=> ADP + Orthophosphate + THF-polyglutamate(n+1) (R04241, EC 6.3.2.17). Catalysed by dihydrofolate synthase / folylpolyglutamate synthase: folC.

This pathway is Folate biosynthesis - Psychrobacter sp. KFRI-CH2-11.
KEGG pathway psyk00790
Class: Metabolism > Metabolism of cofactors and vitamins

Modules complete in this genome
Tetrahydrofolate biosynthesis, GTP => THF (M00126)
Molybdenum cofactor biosynthesis, GTP => molybdenum cofactor (M00880)
PreQ1 biosynthesis, GTP => 7-Aminomethyl-7-deazaguanine (M00988)
